One subsystem of SRR9206473.asm1 (Gibbons-Lab/2021_microbiome_course_data), a genome-scale metabolic model of an organism or community that the file does not name: 20 reactions and 25 genes.
The model file names no subsystems; reactions are grouped by the subsystem or pathway that their identifiers have in BiGG, VMH, KEGG or MetaCyc, so a group may be only a fragment of its pathway.

1. 3-deoxy-D-arabino-heptulosonate 7-phosphate synthetase, EC 2.5.1.54
   D-Erythrose 4-phosphate + H2O + Phosphoenolpyruvate => 2-Dehydro-3-deoxy-D-arabino-heptonate 7-phosphate + Phosphate  (cytosol)
   Genes: k141_3259_9

2. 3-dehydroquinate synthase, EC 4.2.3.4
   2-Dehydro-3-deoxy-D-arabino-heptonate 7-phosphate => 3-Dehydroquinate + Phosphate  (cytosol)
   Genes: k141_1218_53 or k141_3259_46

3. 3-dehydroquinate dehydratase, irreversible, EC 4.2.1.10
   3-Dehydroquinate => 3-Dehydroshikimate + H2O  (cytosol)
   Genes: k141_1218_53 or k141_2946_93 or k141_3222_2

4. Shikimate dehydrogenase, EC 1.1.1.25, 1.1.1.282
   3-Dehydroshikimate + H+ + NADPH <=> NADP+ + Shikimate  (cytosol)
   Genes: k141_1218_53 or k141_2814_16

5. Shikimate kinase, EC 2.7.1.71
   ATP + Shikimate => ADP + H+ + Shikimate 5-phosphate  (cytosol)
   Genes: k141_1218_53 or k141_3259_46 or k141_3493_20

6. 3-phosphoshikimate 1-carboxyvinyltransferase, EC 2.5.1.19
   Phosphoenolpyruvate + Shikimate 5-phosphate <=> 5-O-(1-Carboxyvinyl)-3-phosphoshikimate + Phosphate  (cytosol)
   Genes: k141_1218_53

7. Chorismate synthase, EC 4.2.3.5
   5-O-(1-Carboxyvinyl)-3-phosphoshikimate => Chorismate + Phosphate  (cytosol)
   Genes: k141_1218_141

8. Anthranilate synthase, EC 4.1.3.27
   Chorismate + L-Glutamine => Anthranilate + L-Glutamate + H+ + Pyruvate  (cytosol)
   Genes: k141_4287_59 or k141_4287_60 or (k141_4287_59 and k141_4287_60) or (k141_4287_59 and k141_4287_61)

9. Anthranilate phosphoribosyltransferase, EC 2.4.2.18
   Anthranilate + 5-Phospho-alpha-D-ribose 1-diphosphate => Diphosphate + N-(5-Phospho-D-ribosyl)anthranilate  (cytosol)
   Genes: k141_4287_59 or k141_4287_60 or k141_4287_61

10. Phosphoribosylanthranilate isomerase (irreversible), EC 5.3.1.24
   N-(5-Phospho-D-ribosyl)anthranilate => 1-(2-Carboxyphenylamino)-1-deoxy-D-ribulose 5-phosphate  (cytosol)
   Genes: k141_1916_58 or k141_4287_62 or k141_4287_63

11. Indole-3-glycerol-phosphate synthase, EC 4.1.1.48
   1-(2-Carboxyphenylamino)-1-deoxy-D-ribulose 5-phosphate + H+ => C'-(3-Indolyl)-glycerol 3-phosphate + CO2 + H2O  (cytosol)
   Genes: k141_4287_60 or k141_4287_62

12. Tryptophan synthase (indoleglycerol phosphate), EC 4.2.1.20
   C'-(3-Indolyl)-glycerol 3-phosphate + L-Serine => Glyceraldehyde 3-phosphate + H2O + L-Tryptophan  (cytosol)
   Genes: k141_4287_58 or k141_4287_64 or (k141_3222_36 and k141_4287_64) or (k141_4287_58 and k141_4287_64) or (k141_3222_36 and k141_4287_58 and k141_4287_64)

13. Tryptophan synthase (indoleglycerol phosphate), EC 4.1.2.8, 4.2.1.20
   C'-(3-Indolyl)-glycerol 3-phosphate => Glyceraldehyde 3-phosphate + Indole  (cytosol)
   Genes: k141_4287_58 or k141_4287_64 or (k141_4287_58 and k141_4287_64)

14. Tryptophan synthase (indole), EC 4.2.1.122, 4.2.1.20
   Indole + L-Serine => H2O + L-Tryptophan  (cytosol)
   Genes: k141_3222_36 or k141_4287_58 or (k141_4287_58 and k141_4287_64)

15. Phenylalanine transaminase, EC 2.6.1.1, 2.6.1.5, 2.6.1.57, 2.6.1.9
   2-Oxoglutarate + L-Phenylalanine <=> L-Glutamate + Phenylpyruvate  (cytosol)
   Genes: k141_1106_1 or k141_1537_30 or k141_1575_24 or k141_1876_6 or k141_2762_60 or (k141_1106_1 and k141_4287_47)

16. Tyrosine transaminase, EC 2.6.1.1, 2.6.1.5, 2.6.1.57, 2.6.1.9
   2-Oxoglutarate + L-Tyrosine <=> 3-(4-Hydroxyphenyl)pyruvate + L-Glutamate  (cytosol)
   Genes: k141_1106_1 or k141_1537_30 or k141_1575_24 or k141_1876_6 or k141_2762_60 or (k141_1106_1 and k141_4287_47)

17. Tyrosine transaminase  irreversible, EC 2.6.1.1, 2.6.1.5, 2.6.1.57, 2.6.1.9
   3-(4-Hydroxyphenyl)pyruvate + L-Glutamate => 2-Oxoglutarate + L-Tyrosine  (cytosol)
   Genes: k141_1575_24 or k141_2762_60

18. Chorismate mutase, EC 5.4.99.5
   Chorismate => Prephenate  (cytosol)
   Genes: k141_3259_11 or k141_3259_8 or k141_3259_9

19. Prephenate dehydrogenase, EC 1.3.1.12
   NAD+ + Prephenate => 3-(4-Hydroxyphenyl)pyruvate + CO2 + NADH  (cytosol)
   Genes: k141_3259_8

20. Prephenate dehydratase, EC 4.2.1.51, 4.2.1.91
   H+ + Prephenate => CO2 + H2O + Phenylpyruvate  (cytosol)
   Genes: k141_3259_11

Genes: k141_4287_59, k141_4287_60, k141_4287_61, k141_3259_11, k141_3259_8, k141_3259_9, k141_1218_141, k141_1218_53, k141_3259_46, k141_2946_93, k141_3222_2, k141_4287_62, k141_1106_1, k141_1537_30, k141_1575_24, k141_1876_6, k141_2762_60, k141_4287_47, k141_1916_58, k141_4287_63, k141_2814_16, k141_3493_20, k141_4287_58, k141_4287_64, k141_3222_36

Subsystem: Tyrosine, Tryptophan, and Phenylalanine Metabolism